Fatty acid biosynthesis in Lactiplantibacillus plantarum
Subsystem of Lactobacillus plantarum strain CIF17AN2 (Tjmoutinho/Lactobacillus), a genome-scale metabolic model of Lactiplantibacillus plantarum. It holds 18 reactions and 5 genes.
The model file names no subsystems; reactions are grouped by the subsystem or pathway that their identifiers have in BiGG, VMH, KEGG or MetaCyc, so a group may be only a fragment of its pathway.

reaction | equation | compartment | EC | gene rule | PMID
Dodecanoyl-[acyl-carrier protein]:malonyl-CoA C-acyltransferase(decarboxylating, oxoacyl- and enoyl-reducing) | NADH + 2 H+ + (2E)-Dodecenoyl-[acp] => NAD + Dodecanoyl-ACP | cytosol | 1.3.1.9, 2.3.1.86 | 1590_._344_._peg_._1021 | -
dodecanoyl-[acyl-carrier-protein]:malonyl-[acyl-carrier-protein] C-acyltransferase (decarboxylating) | Dodecanoyl-ACP + Malonyl-acyl-carrierprotein- => CO2 + 3-oxotetradecanoyl-acp + ACP | cytosol | 2.3.1.179, 2.3.1.180, 2.3.1.41 | (1590_._344_._peg_._1011 or 1590_._344_._peg_._2253) and 1590_._344_._peg_._1015 | -
[Acyl-carrier-protein] acetyltransferase | CoA + H+ + hexadecanoyl-acp <=> Palmitoyl-CoA + ACP | cytosol | - | 1590_._344_._peg_._1013 | -
Malonyl-CoA:[acyl-carrier-protein] S-malonyltransferase | H+ + Malonyl-CoA + ACP <=> CoA + Malonyl-acyl-carrierprotein- | cytosol | 2.3.1.39, 2.3.1.85, 2.3.1.86 | 1590_._344_._peg_._1013 | -
butyryl-[acyl-carrier protein]:malonyl-[acyl-carrier-protein] C-acyltransferase (decarboxylating) | Butyryl-ACP + Malonyl-acyl-carrierprotein- => CO2 + 3-Oxohexanoyl-[acp] + ACP | cytosol | 2.3.1.179, 2.3.1.180, 2.3.1.41 | (1590_._344_._peg_._1011 or 1590_._344_._peg_._2253) and 1590_._344_._peg_._1015 | -
acetyl-CoA:[acyl-carrier-protein] S-acetyltransferase | Acetyl-CoA + ACP <=> CoA + Acetyl-ACP | cytosol | 2.3.1.179, 2.3.1.180, 2.3.1.38 | (1590_._344_._peg_._1011 or 1590_._344_._peg_._2253) and 1590_._344_._peg_._1015 | -
Acyl-[acyl-carrier-protein]:malonyl-[acyl-carrier-protein] C-acyltransferase (decarboxylating) | Malonyl-acyl-carrierprotein- + Acetyl-ACP => CO2 + Acetoacetyl-ACP + ACP | cytosol | 2.3.1.179, 2.3.1.180, 2.3.1.41 | (1590_._344_._peg_._1011 or 1590_._344_._peg_._2253) and 1590_._344_._peg_._1015 | -
hexanoyl-[acyl-carrier protein]:malonyl-[acyl-carrier-protein] C-acyltransferase (decarboxylating) | H+ + Hexanoyl-ACP + Malonyl-acyl-carrierprotein- => CO2 + 3-oxooctanoyl-acp + ACP | cytosol | 2.3.1.179, 2.3.1.180, 2.3.1.41 | (1590_._344_._peg_._1011 or 1590_._344_._peg_._2253) and 1590_._344_._peg_._1015 | -
Decanoyl-[acyl-carrier protein]:malonyl-[acyl-carrier-protein] C-acyltransferase (decarboxylating) | Decanoyl-ACP + Malonyl-acyl-carrierprotein- => CO2 + 3-oxododecanoyl-acp + ACP | cytosol | 2.3.1.179, 2.3.1.180, 2.3.1.41 | (1590_._344_._peg_._1011 or 1590_._344_._peg_._2253) and 1590_._344_._peg_._1015 | -
Tetradecanoyl-[acyl-carrier protein]:malonyl-[acyl-carrier-protein] C-acyltransferase (decarboxylating) | Myristoyl-ACP + Malonyl-acyl-carrierprotein- => CO2 + 3-oxohexadecanoyl-acp + ACP | cytosol | 2.3.1.179, 2.3.1.180, 2.3.1.41 | (1590_._344_._peg_._1011 or 1590_._344_._peg_._2253) and 1590_._344_._peg_._1015 | -
Octanoyl-[acyl-carrier protein]:malonyl-[acyl-carrier-protein] C-acyltransferase (decarboxylating) | Octanoyl-ACP + Malonyl-acyl-carrierprotein- => CO2 + 3-oxodecanoyl-acp + ACP | cytosol | 2.3.1.179, 2.3.1.180, 2.3.1.41 | (1590_._344_._peg_._1011 or 1590_._344_._peg_._2253) and 1590_._344_._peg_._1015 | -
Decanoyl-[acyl-carrier protein]:malonyl-CoA C-acyltransferase(decarboxylating, oxoacyl- and enoyl-reducing) | NADH + 2 H+ + (2E)-Decenoyl-[acp] => NAD + Decanoyl-ACP | cytosol | 1.3.1.9, 2.3.1.86 | 1590_._344_._peg_._1021 | -
Butyryl-[acyl-carrier protein]:malonyl-CoA C-acyltransferase(decarboxylating, oxoacyl- and enoyl-reducing) | NADH + 2 H+ + But-2-enoyl-[acyl-carrier protein] => NAD + Butyryl-ACP | cytosol | 1.3.1.9, 2.3.1.86 | 1590_._344_._peg_._1021 | -
rxn07579 | NADH + H+ + (2E)-Octadecenoyl-[acp] <=> NAD + Stearoyl-[acyl-carrier protein] | cytosol | 1.3.1.-, 1.3.1.9 | 1590_._344_._peg_._1021 | -
Octanoyl-[acyl-carrier protein]:malonyl-CoA C-acyltransferase(decarboxylating, oxoacyl- and enoyl-reducing) | NADH + H+ + (2E)-Octenoyl-[acp] => NAD + Octanoyl-ACP | cytosol | 1.3.1.9, 2.3.1.86 | 1590_._344_._peg_._1021 | -
Hexadecanoyl-[acyl-carrier protein]:malonyl-CoA C-acyltransferase(decarboxylating, oxoacyl- and enoyl-reducing) | NADH + H+ + (2E)-Hexadecenoyl-[acp] => NAD + hexadecanoyl-acp | cytosol | 1.3.1.9, 2.3.1.86 | 1590_._344_._peg_._1021 | -
Tetradecanoyl-[acyl-carrier protein]:malonyl-CoA C-acyltransferase(decarboxylating, oxoacyl- and enoyl-reducing) | NADH + 2 H+ + (2E)-Tetradecenoyl-[acp] => NAD + Myristoyl-ACP | cytosol | 1.3.1.9, 2.3.1.86 | 1590_._344_._peg_._1021 | -
Hexanoyl-[acyl-carrier protein]:malonyl-CoA C-acyltransferase(decarboxylating, oxoacyl- and enoyl-reducing) | NADH + H+ + (2E)-Hexenoyl-[acp] => NAD + Hexanoyl-ACP | cytosol | 1.3.1.9, 2.3.1.86 | 1590_._344_._peg_._1021 | -

Genes: 1590_._344_._peg_._1011, 1590_._344_._peg_._2253, 1590_._344_._peg_._1015, 1590_._344_._peg_._1021, 1590_._344_._peg_._1013